AGORA2 Escherichia coli KTE175: Lysine metabolism
Organism: Escherichia coli KTE175
21 reactions and 26 genes.

1. Lysine biosynthesis AAA pathway 2/AcetylCoA to Lysine (ACCOALYS2)
   N2-Acetyl-L-aminoadipyl-delta-phosphate + NADPH -> N2-Acetyl-L-aminoadipate semialdehyde + NADP+ + phosphate  (cytosol)
   Genes: A135_RS02860 or WP_000799949.1 or WP_001289165.1

2. N2-(D-1-carboxylethyl)-L-lysine:NADP+ oxidoreductase (L-lysine-forming) (CELYSOR)
   H2O + Lysopine + NADP+ <-> H+ + L-lysine + NADPH + Pyruvate  (cytosol)
   Genes: A135_RS19375 or WP_001295822.1

3. Lysine 2,3-aminomutase (EC 5.4.3.2) (LYSAM)
   L-lysine <-> (3S)-3,6-Diaminohexanoate  (cytosol)
   Genes: A135_RS22835

4. lysine decarboxylase (LYSDC), EC 4.1.1.18
   H+ + L-lysine -> 1,5-Diaminopentane + CO2  (cytosol)
   Genes: (WP_000978630.1 or WP_001295380.1) or A135_RS22910 or A135_RS20390

5. Cadaverine aminotranferase (DAPAT)
   1,5-Diaminopentane + 2-Oxoglutarate -> L-glutamate + H2O + H+ + Piperideine  (cytosol)

6. 5-aminopentanoate:2-oxoglutarate aminotransferase (APTNAT), EC 2.6.1.48
   5-Aminopentanoate + 2-Oxoglutarate <-> L-glutamate + 5-Oxopentanoate  (cytosol)

7. succinyldiaminopimelate transaminase (SDPTA), EC 2.6.1.17
   2-Oxoglutarate + N-Succinyl-LL-2,6-diaminoheptanedioate <-> L-glutamate + N-Succinyl-2-L-amino-6-oxoheptanedioate  (cytosol)
   Genes: 1181725.3.4516_8.peg

8. glutarate-semialdehyde:NAD+ oxidoreductase (OXPTNDH), EC 1.2.1.20
   H2O + NAD+ + 5-Oxopentanoate <-> Glutarate + 2 H+ + NADH  (cytosol)

9. glutaryl-CoA synthetase (GLCOAS), EC 6.2.1.6
   ATP + CoA + Glutarate -> ADP + glutaryl-CoA(5-) + phosphate  (cytosol)

10. Piperideine dehydrogenase (PPRDNDH), EC 1.5.1
   2 H2O + NAD+ + Piperideine -> 5-Aminopentanoate + H+ + NADH  (cytosol)

11. Lysine racemase (LYSR)
   L-lysine <-> D-lysine  (cytosol)
   Genes: A135_RS08845 or A135_RS00635

12. D-2,6-Diaminohexanoic acid 5,6-aminomutase (DAHAM)
   D-lysine <-> 2,5-Diaminohexanoate  (cytosol)
   Genes: WP_000045296.1

13. 4-hydroxy-tetrahydrodipicolinate synthase (4HTHDS)
   L-Aspartate 4-semialdehyde + Pyruvate <-> 4-hydroxy-tetrahydrodipicolinate + H2O + H+  (cytosol)
   Genes: 1181725.3.1296.peg or 1181725.3.3486.peg or 1181725.3.668.peg

14. 4-hydroxy-tetrahydrodipicolinate reductase (4HTHDR)
   4-hydroxy-tetrahydrodipicolinate + H+ + NADH <-> H2O + NAD+ + 2,3,4,5-Tetrahydrodipicolinate  (cytosol)
   Genes: 1181725.3.629.peg

15. tetrahydrodipicolinate succinylase (THDPS), EC 2.3.1.117
   H2O + Succinyl-CoA + 2,3,4,5-Tetrahydrodipicolinate -> CoA + N-Succinyl-2-L-amino-6-oxoheptanedioate  (cytosol)
   Genes: 1181725.3.785.peg

16. N-acetyl-L,L-diaminopimelate deacetylase (DAPDA), EC 3.5.1.47
   H2O + N6-Acetyl-LL-2,6-diaminoheptanedioate <-> LL-2,6-Diaminoheptanedioate + Acetate  (cytosol)
   Genes: 1181725.3.4994_17.peg

17. diaminopimelate epimerase (DAPE), EC 5.1.1.7
   LL-2,6-Diaminoheptanedioate <-> meso-2,6-Diaminoheptanedioate  (cytosol)
   Genes: WP_001160654.1 or A135_RS00910

18. diaminopimelate decarboxylase (DAPDC), EC 4.1.1.20
   meso-2,6-Diaminoheptanedioate + H+ -> CO2 + L-lysine  (cytosol)
   Genes: 1181725.3.3099_21.peg or 1181725.3.5009_22.peg

19. HMR 6975 (HMR_6975), EC 2.1.1.43
   S-Adenosyl-L-methionine + Peptidyl-L-lysine -> Protein N6-Methyl-L-Lysine + S-Adenosyl-L-homocysteine  (cytosol)
   Genes: A135_RS09370

20. S-Adenosyl-L-Methionine:Cytochrome-C-L-Lysine N6-Methyltransferase (HMR_6976), EC 2.1.1.43
   Protein N6-Methyl-L-Lysine + S-Adenosyl-L-methionine -> Protein N6,N6-dimethyl-L-lysine + S-Adenosyl-L-homocysteine  (cytosol)
   Genes: A135_RS09370

21. succinyl-diaminopimelate desuccinylase (SDPDS), EC 3.5.1.18
   H2O + N-Succinyl-LL-2,6-diaminoheptanedioate -> LL-2,6-Diaminoheptanedioate + Succinate  (cytosol)
   Genes: 1181725.3.3479.peg

Genes: 1181725.3.629.peg, 1181725.3.1296.peg, 1181725.3.3486.peg, 1181725.3.668.peg, A135_RS02860, WP_000799949.1, WP_001289165.1, A135_RS19375, WP_001295822.1, WP_000045296.1, 1181725.3.4994_17.peg, 1181725.3.3099_21.peg, 1181725.3.5009_22.peg, WP_001160654.1, A135_RS00910, A135_RS09370, A135_RS22835, WP_000978630.1, WP_001295380.1, A135_RS22910, A135_RS20390, A135_RS08845, A135_RS00635, 1181725.3.3479.peg, 1181725.3.4516_8.peg, 1181725.3.785.peg